46503.2312 (emmamglass/PATHGENN): Glyoxylate and dicarboxylate metabolism
Organism: Parabacteroides merdae
9 reactions and 18 genes.
The model file names no subsystems; reactions are grouped by the subsystem or pathway that their identifiers have in BiGG, VMH, KEGG or MetaCyc, so a group may be only a fragment of its pathway.
The model names genes by KEGG entries, such as css:Cst_c19060. These are probably homologs, not this organism's own genes.

reaction | equation | compartment | EC | gene rule | PMID
Phosphoglycolate Phosphatase, Glyoxysomal | 2-Phosphoglycolate + H2O -> Glycolate + Phosphate | cytosol | 3.1.3.18 | css:Cst_c19060 | -
Glycolate dehydrogenase (NAD) | NAD + Glycolate <-> Glyoxalate + NADH + H+ | cytosol | 1.1.1.26, 1.1.1.29, 1.1.99.14 | parc:CI960_21030 or bcel:BcellWH2_00603 | -
2-Keto-4-Hydroxyglutaric Aldolase | 4-Hydroxy-2-oxoglutarate <-> Pyruvate + Glyoxalate | cytosol | 4.1.3.16, 4.1.3.42 | parc:CI960_22185 | -
(S)-2-Hydroxy-Acid Oxidase | O2 + Glycolate -> H2O2 + Glyoxalate | cytosol | 1.1.3.15 | gtl:EP073_08315 or thet:F1847_08325 | -
Nad+ Oxidoreductase | NAD + Formate -> NADH + CO2 | cytosol | 1.17.1.9, 1.2.1.2 | tos:Theos_1375 or pmad:BAY61_29790 | -
Aminomethyltransferase | NAD + Glycine + Tetrahydrofolate <-> NADH + CO2 + NH3 + 5-10-Methylenetetrahydrofolate | cytosol | 1.4.4.2, 1.8.1.4, 2.1.2.10 | parc:CI960_07400 or pdi:BDI_3052 or parc:CI960_12675 or mgry:MSR1_27340 or pdi:BDI_3171 or parc:CI960_05055 | -
(2S)-ethylmalonyl-CoA epimerase | Ethylmalonyl-CoA <-> (2R)-ethylmalonyl-CoA | cytosol | 5.1.99.1 | pdi:BDI_0164 | -
Hydroxypyruvate Aldose-Ketose-Isomerase | Hydroxypyruvate <-> Tartronate semialdehyde | cytosol | 5.3.1.22 | pdi:BDI_1641 or est:DN752_22380 | -
Glycolaldehyde Dehydrogenase | H2O + NAD + Glycolaldehyde -> NADH + 2 H+ + Glycolate | cytosol | 1.2.1.21 | pdi:BDI_2087 | -

Genes: css:Cst_c19060, tos:Theos_1375, pmad:BAY61_29790, parc:CI960_07400, pdi:BDI_3052, parc:CI960_12675, mgry:MSR1_27340, pdi:BDI_3171, parc:CI960_05055, parc:CI960_21030, bcel:BcellWH2_00603, gtl:EP073_08315, thet:F1847_08325, pdi:BDI_0164, pdi:BDI_1641, est:DN752_22380, pdi:BDI_2087, parc:CI960_22185